Biosynthesis of secondary metabolites - Staphylococcus pseudintermedius ED99 (part 1 of 2)
KEGG pathway sdt01110
Organism: Staphylococcus pseudintermedius ED99 (Prokaryotes > Bacteria > Bacilli > Staphylococcus)
Derived from the reference map by orthology, which does not show that the pathway is active here.
Class: Pathway map

Valine/isoleucine biosynthesis, pyruvate => valine / 2-oxobutanoate => isoleucine (module M00019, complete in this genome)
Step 1: Pyruvate <=> (S)-2-Acetolactate. (S)-2-Acetolactate + CO2 <=> 2 Pyruvate (R00226, EC 2.2.1.6). Catalysed by acetolactate synthase I/II/III large subunit: ilvB (SPSE_0775); acetolactate synthase I/III small subunit: ilvN (SPSE_0774).
Step 2: (S)-2-Acetolactate <=> 3-Hydroxy-3-methyl-2-oxobutanoic acid (R05071, EC 1.1.1.86). Catalysed by ketol-acid reductoisomerase: ilvC (SPSE_0773).
Step 3: 3-Hydroxy-3-methyl-2-oxobutanoic acid <=> (R)-2,3-Dihydroxy-3-methylbutanoate. (R)-2,3-Dihydroxy-3-methylbutanoate + NADP+ <=> 3-Hydroxy-3-methyl-2-oxobutanoic acid + NADPH + H+ (R04440, EC 1.1.1.86). Catalysed by ketol-acid reductoisomerase: ilvC.
- Alternative to steps 2-3: (S)-2-Acetolactate => (R)-2,3-Dihydroxy-3-methylbutanoate. (R)-2,3-Dihydroxy-3-methylbutanoate + NADP+ <=> (S)-2-Acetolactate + NADPH + H+ (R04439, EC 1.1.1.86). Catalysed by ketol-acid reductoisomerase: ilvC.
Step 4: (R)-2,3-Dihydroxy-3-methylbutanoate <=> 3-Methyl-2-oxobutanoic acid. (R)-2,3-Dihydroxy-3-methylbutanoate <=> 3-Methyl-2-oxobutanoic acid + H2O (R04441, EC 4.2.1.9). Catalysed by dihydroxy-acid dehydratase: ilvD (SPSE_0776).
Step 5: 3-Methyl-2-oxobutanoic acid <=> L-Valine. L-Valine + 2-Oxoglutarate <=> 3-Methyl-2-oxobutanoic acid + L-Glutamate (R01214, EC 2.6.1.42). Catalysed by branched-chain amino acid aminotransferase: ilvE (SPSE_2229).
Step 6: New starting compound: 2-Oxobutanoate <=> (S)-2-Aceto-2-hydroxybutanoate. Pyruvate + 2-Oxobutanoate <=> (S)-2-Aceto-2-hydroxybutanoate + CO2 (R08648, EC 2.2.1.6). Catalysed by acetolactate synthase I/II/III large subunit: ilvB; acetolactate synthase I/III small subunit: ilvN.
Step 7: (S)-2-Aceto-2-hydroxybutanoate <=> (R)-3-Hydroxy-3-methyl-2-oxopentanoate (R05069, EC 1.1.1.86). Catalysed by ketol-acid reductoisomerase: ilvC.
Step 8: (R)-3-Hydroxy-3-methyl-2-oxopentanoate <=> (R)-2,3-Dihydroxy-3-methylpentanoate. (R)-2,3-Dihydroxy-3-methylpentanoate + NADP+ <=> (R)-3-Hydroxy-3-methyl-2-oxopentanoate + NADPH + H+ (R05068, EC 1.1.1.86). Catalysed by ketol-acid reductoisomerase: ilvC.
Step 9: (R)-2,3-Dihydroxy-3-methylpentanoate <=> (S)-3-Methyl-2-oxopentanoic acid. (R)-2,3-Dihydroxy-3-methylpentanoate <=> (S)-3-Methyl-2-oxopentanoic acid + H2O (R05070, EC 4.2.1.9). Catalysed by dihydroxy-acid dehydratase: ilvD.
Step 10: (S)-3-Methyl-2-oxopentanoic acid <=> L-Isoleucine. L-Isoleucine + 2-Oxoglutarate <=> (S)-3-Methyl-2-oxopentanoic acid + L-Glutamate (R02199, EC 2.6.1.42). Catalysed by branched-chain amino acid aminotransferase: ilvE.

Riboflavin biosynthesis, plants and bacteria, GTP => riboflavin/FMN/FAD (module M00125, complete in this genome)
Step 1: GTP <=> 2,5-Diamino-6-(5-phospho-D-ribosylamino)pyrimidin-4(3H)-one. GTP + 4 H2O <=> Formate + 2,5-Diamino-6-(5-phospho-D-ribosylamino)pyrimidin-4(3H)-one + 2 Orthophosphate (R00425, EC 3.5.4.25). Catalysed by 3,4-dihydroxy 2-butanone 4-phosphate synthase / GTP cyclohydrolase II: ribA (SPSE_1024).
Step 2: 2,5-Diamino-6-(5-phospho-D-ribosylamino)pyrimidin-4(3H)-one <=> 5-Amino-6-(5'-phosphoribosylamino)uracil. 2,5-Diamino-6-(5-phospho-D-ribosylamino)pyrimidin-4(3H)-one + H2O <=> 5-Amino-6-(5'-phosphoribosylamino)uracil + Ammonia (R03459, EC 3.5.4.26). Catalysed by diaminohydroxyphosphoribosylaminopyrimidine deaminase / 5-amino-6-(5-phosphoribosylamino)uracil reductase: ribD (SPSE_1022).
Step 3: 5-Amino-6-(5'-phosphoribosylamino)uracil <=> 5-Amino-6-(5'-phospho-D-ribitylamino)uracil. 5-Amino-6-(5'-phospho-D-ribitylamino)uracil + NADP+ <=> 5-Amino-6-(5'-phosphoribosylamino)uracil + NADPH + H+ (R03458, EC 1.1.1.193). Catalysed by diaminohydroxyphosphoribosylaminopyrimidine deaminase / 5-amino-6-(5-phosphoribosylamino)uracil reductase: ribD.
Step 4: 5-Amino-6-(5'-phospho-D-ribitylamino)uracil <=> 5-Amino-6-(1-D-ribitylamino)uracil. 5-Amino-6-(5'-phospho-D-ribitylamino)uracil + H2O <=> 5-Amino-6-(1-D-ribitylamino)uracil + Orthophosphate (R07280, EC 3.1.3.104). Catalysed by 5-amino-6-(5-phospho-D-ribitylamino)uracil phosphatase: SPSE_1864.
Step 5: New starting compound: D-Ribulose 5-phosphate <=> L-3,4-Dihydroxybutan-2-one 4-phosphate. D-Ribulose 5-phosphate <=> L-3,4-Dihydroxybutan-2-one 4-phosphate + Formate (R07281, EC 4.1.99.12). Catalysed by 3,4-dihydroxy 2-butanone 4-phosphate synthase / GTP cyclohydrolase II: ribA.
Step 6: 5-Amino-6-(1-D-ribitylamino)uracil + L-3,4-Dihydroxybutan-2-one 4-phosphate <=> 6,7-Dimethyl-8-(D-ribityl)lumazine. 5-Amino-6-(1-D-ribitylamino)uracil + L-3,4-Dihydroxybutan-2-one 4-phosphate <=> 6,7-Dimethyl-8-(D-ribityl)lumazine + 2 H2O + Orthophosphate (R04457, EC 2.5.1.78). Catalysed by 6,7-dimethyl-8-ribityllumazine synthase: ribH (SPSE_1025).
Step 7: 6,7-Dimethyl-8-(D-ribityl)lumazine <=> Riboflavin. 2 6,7-Dimethyl-8-(D-ribityl)lumazine <=> Riboflavin + 5-Amino-6-(1-D-ribitylamino)uracil (R00066, EC 2.5.1.9). Catalysed by riboflavin synthase: ribE (SPSE_1023).
Step 8: Riboflavin <=> FMN. ATP + Riboflavin <=> ADP + FMN (R00549, EC 2.7.1.26). Catalysed by riboflavin kinase / FMN adenylyltransferase: ribF (SPSE_1507).
Step 9: FMN <=> FAD. ATP + FMN <=> Diphosphate + FAD (R00161, EC 2.7.7.2). Catalysed by riboflavin kinase / FMN adenylyltransferase: ribF.

Menaquinone biosynthesis, chorismate (+ polyprenyl-PP) => menaquinol (module M00116, complete in this genome)
Step 1: Chorismate <=> Isochorismate (R01717, EC 5.4.4.2). Catalysed by menaquinone-specific isochorismate synthase: menF (SPSE_1769).
Step 2: Isochorismate <=> 2-Succinyl-5-enolpyruvyl-6-hydroxy-3-cyclohexene-1-carboxylate. Isochorismate + 2-Oxoglutarate <=> 2-Succinyl-5-enolpyruvyl-6-hydroxy-3-cyclohexene-1-carboxylate + CO2 (R08165, EC 2.2.1.9). Catalysed by 2-succinyl-5-enolpyruvyl-6-hydroxy-3-cyclohexene-1-carboxylate synthase: menD (SPSE_1768).
Step 3: 2-Succinyl-5-enolpyruvyl-6-hydroxy-3-cyclohexene-1-carboxylate <=> (1R,6R)-6-Hydroxy-2-succinylcyclohexa-2,4-diene-1-carboxylate. 2-Succinyl-5-enolpyruvyl-6-hydroxy-3-cyclohexene-1-carboxylate <=> (1R,6R)-6-Hydroxy-2-succinylcyclohexa-2,4-diene-1-carboxylate + Pyruvate (R08166, EC 4.2.99.20). Catalysed by 2-succinyl-6-hydroxy-2,4-cyclohexadiene-1-carboxylate synthase: SPSE_1767.
Step 4: (1R,6R)-6-Hydroxy-2-succinylcyclohexa-2,4-diene-1-carboxylate <=> 2-Succinylbenzoate. 2-Succinylbenzoate + H2O <=> (1R,6R)-6-Hydroxy-2-succinylcyclohexa-2,4-diene-1-carboxylate (R04031, EC 4.2.1.113). Catalysed by o-succinylbenzoate synthase: menC (SPSE_1002).
Step 5: 2-Succinylbenzoate <=> 2-Succinylbenzoyl-CoA. ATP + 2-Succinylbenzoate + CoA <=> AMP + Diphosphate + 2-Succinylbenzoyl-CoA (R04030, EC 6.2.1.26). Catalysed by o-succinylbenzoate---CoA ligase: menE (SPSE_1001).
Step 6: 2-Succinylbenzoyl-CoA <=> 1,4-Dihydroxy-2-naphthoyl-CoA. 2-Succinylbenzoyl-CoA <=> 1,4-Dihydroxy-2-naphthoyl-CoA + H2O (R07263, EC 4.1.3.36). Catalysed by naphthoate synthase: menB (SPSE_1766).
Step 7: 1,4-Dihydroxy-2-naphthoyl-CoA <=> 1,4-Dihydroxy-2-naphthoate. 1,4-Dihydroxy-2-naphthoyl-CoA + H2O <=> 1,4-Dihydroxy-2-naphthoate + CoA (R07262, EC 3.1.2.28). Catalysed by 1,4-dihydroxy-2-naphthoyl-CoA hydrolase: SPSE_1895.
Step 8: 1,4-Dihydroxy-2-naphthoate + all-trans-Polyprenyl diphosphate <=> Demethylmenaquinol. all-trans-Polyprenyl diphosphate + 1,4-Dihydroxy-2-naphthoate <=> Demethylmenaquinol + Diphosphate + CO2 (R10757, EC 2.5.1.74). Catalysed by 1,4-dihydroxy-2-naphthoate polyprenyltransferase: menA (SPSE_1770).
Step 9: Demethylmenaquinol <=> Menaquinol. Demethylmenaquinol + S-Adenosyl-L-methionine <=> Menaquinol + S-Adenosyl-L-homocysteine (R09736, EC 2.1.1.163). Catalysed by demethylmenaquinone methyltransferase / 2-methoxy-6-polyprenyl-1,4-benzoquinol methylase: ubiE (SPSE_1324).

C5 isoprenoid biosynthesis, non-mevalonate pathway (module M00096, complete in this genome)
Step 1: D-Glyceraldehyde 3-phosphate + Pyruvate <=> 1-Deoxy-D-xylulose 5-phosphate. Pyruvate + D-Glyceraldehyde 3-phosphate <=> 1-Deoxy-D-xylulose 5-phosphate + CO2 (R05636, EC 2.2.1.7). Catalysed by 1-deoxy-D-xylulose-5-phosphate synthase: dxs (SPSE_1277).
Step 2: 1-Deoxy-D-xylulose 5-phosphate <=> 2-C-Methyl-D-erythritol 4-phosphate. 2-C-Methyl-D-erythritol 4-phosphate + NADP+ <=> 1-Deoxy-D-xylulose 5-phosphate + NADPH + H+ (R05688, EC 1.1.1.267). Catalysed by 1-deoxy-D-xylulose-5-phosphate reductoisomerase: dxr (SPSE_1520).
Step 3: 2-C-Methyl-D-erythritol 4-phosphate <=> 4-(Cytidine 5'-diphospho)-2-C-methyl-D-erythritol. 2-C-Methyl-D-erythritol 4-phosphate + CTP <=> 4-(Cytidine 5'-diphospho)-2-C-methyl-D-erythritol + Diphosphate (R05633, EC 2.7.7.60). Catalysed by 2-C-methyl-D-erythritol 4-phosphate cytidylyltransferase: ispD (SPSE_2261).
Step 4: 4-(Cytidine 5'-diphospho)-2-C-methyl-D-erythritol <=> 2-Phospho-4-(cytidine 5'-diphospho)-2-C-methyl-D-erythritol. 4-(Cytidine 5'-diphospho)-2-C-methyl-D-erythritol + ATP <=> 2-Phospho-4-(cytidine 5'-diphospho)-2-C-methyl-D-erythritol + ADP (R05634, EC 2.7.1.148). Catalysed by 4-diphosphocytidyl-2-C-methyl-D-erythritol kinase: ispE (SPSE_2316).
Step 5: 2-Phospho-4-(cytidine 5'-diphospho)-2-C-methyl-D-erythritol <=> 2-C-Methyl-D-erythritol 2,4-cyclodiphosphate. 2-Phospho-4-(cytidine 5'-diphospho)-2-C-methyl-D-erythritol <=> 2-C-Methyl-D-erythritol 2,4-cyclodiphosphate + CMP (R05637, EC 4.6.1.12). Catalysed by 2-C-methyl-D-erythritol 2,4-cyclodiphosphate synthase: ispF (SPSE_2260).
Step 6: 2-C-Methyl-D-erythritol 2,4-cyclodiphosphate <=> 1-Hydroxy-2-methyl-2-butenyl 4-diphosphate. 2-C-Methyl-D-erythritol 2,4-cyclodiphosphate + 2 Reduced ferredoxin <=> 1-Hydroxy-2-methyl-2-butenyl 4-diphosphate + H2O + 2 Oxidized ferredoxin (R08689, EC 1.17.7.1). Catalysed by (E)-4-hydroxy-3-methylbut-2-enyl-diphosphate synthase: ispG (SPSE_1237). Alternatively: 1-Hydroxy-2-methyl-2-butenyl 4-diphosphate + H2O + Oxidized flavodoxin <=> 2-C-Methyl-D-erythritol 2,4-cyclodiphosphate + Reduced flavodoxin (R10859, EC 1.17.7.3). Catalysed by (E)-4-hydroxy-3-methylbut-2-enyl-diphosphate synthase: ispG.
Step 7: 1-Hydroxy-2-methyl-2-butenyl 4-diphosphate <=> Isopentenyl diphosphate. 1-Hydroxy-2-methyl-2-butenyl 4-diphosphate + 2 Reduced ferredoxin + 2 H+ <=> Isopentenyl diphosphate + 2 Oxidized ferredoxin + H2O (R05884, EC 1.17.7.4). Catalysed by 4-hydroxy-3-methylbut-2-en-1-yl diphosphate reductase: ispH (SPSE_1231).
Step 8: Isopentenyl diphosphate <=> Dimethylallyl diphosphate (R01123, EC 5.3.3.2). Catalysed by isopentenyl-diphosphate Delta-isomerase: fni (SPSE_0461).

Shikimate pathway, phosphoenolpyruvate + erythrose-4P => chorismate (module M00022, complete in this genome)
Step 1: Phosphoenolpyruvate + D-Erythrose 4-phosphate <=> 2-Dehydro-3-deoxy-D-arabino-heptonate 7-phosphate. Phosphoenolpyruvate + D-Erythrose 4-phosphate + H2O <=> 2-Dehydro-3-deoxy-D-arabino-heptonate 7-phosphate + Orthophosphate (R01826, EC 2.5.1.54). Catalysed by 3-deoxy-7-phosphoheptulonate synthase / chorismate mutase: SPSE_1056.
Step 2: 2-Dehydro-3-deoxy-D-arabino-heptonate 7-phosphate <=> 3-Dehydroquinate. 2-Dehydro-3-deoxy-D-arabino-heptonate 7-phosphate <=> 3-Dehydroquinate + Orthophosphate (R03083, EC 4.2.3.4). Catalysed by 3-dehydroquinate synthase: aroB (SPSE_1328).
Step 3: 3-Dehydroquinate <=> 3-Dehydroshikimate. 3-Dehydroquinate <=> 3-Dehydroshikimate + H2O (R03084, EC 4.2.1.10). Catalysed by 3-dehydroquinate dehydratase I: aroD (SPSE_1937).
Step 4: 3-Dehydroshikimate <=> Shikimate. Shikimate + NADP+ <=> 3-Dehydroshikimate + NADPH + H+ (R02413, EC 1.1.1.25). Catalysed by shikimate dehydrogenase: aroE (SPSE_1193).
Step 5: Shikimate <=> Shikimate 3-phosphate. ATP + Shikimate <=> ADP + Shikimate 3-phosphate (R02412, EC 2.7.1.71). Catalysed by shikimate kinase: aroK (SPSE_1259).
Step 6: Shikimate 3-phosphate <=> 5-O-(1-Carboxyvinyl)-3-phosphoshikimate. Phosphoenolpyruvate + Shikimate 3-phosphate <=> Orthophosphate + 5-O-(1-Carboxyvinyl)-3-phosphoshikimate (R03460, EC 2.5.1.19). Catalysed by 3-phosphoshikimate 1-carboxyvinyltransferase: aroA (SPSE_1329).
Step 7: 5-O-(1-Carboxyvinyl)-3-phosphoshikimate <=> Chorismate. 5-O-(1-Carboxyvinyl)-3-phosphoshikimate <=> Chorismate + Orthophosphate (R01714, EC 4.2.3.5). Catalysed by chorismate synthase: aroC (SPSE_1327).

Staphyloferrin B biosynthesis, L-serine => staphyloferrin B (module M00875, complete in this genome)
Step 1: L-Serine <=> O-Phospho-L-serine. ATP + L-Serine <=> ADP + O-Phospho-L-serine (R12344, EC 2.7.1.225). Catalysed by L-serine kinase (ATP) / ParB family transcriptional regulator, heme-responsive regulator: SPSE_2116.
Step 2: O-Phospho-L-serine <=> N-[(2S)-2-Amino-2-carboxyethyl]-L-glutamate. O-Phospho-L-serine + L-Glutamate <=> N-[(2S)-2-Amino-2-carboxyethyl]-L-glutamate + Orthophosphate (R11705, EC 2.5.1.140). Catalysed by N-(2-amino-2-carboxyethyl)-L-glutamate synthase: sbnA (SPSE_2124).
Step 3: N-[(2S)-2-Amino-2-carboxyethyl]-L-glutamate <=> L-2,3-Diaminopropanoate. N-[(2S)-2-Amino-2-carboxyethyl]-L-glutamate + NAD+ + H2O <=> 2-Oxoglutarate + L-2,3-Diaminopropanoate + NADH + H+ (R11655, EC 1.5.1.51). Catalysed by N-[(2S)-2-amino-2-carboxyethyl]-L-glutamate dehydrogenase: sbnB (SPSE_2123).
Step 4: L-2,3-Diaminopropanoate + Citrate <=> 2-[(L-Alanin-3-ylcarbamoyl)methyl]-2-hydroxybutanedioate. ATP + L-2,3-Diaminopropanoate + Citrate <=> AMP + Diphosphate + 2-[(L-Alanin-3-ylcarbamoyl)methyl]-2-hydroxybutanedioate (R12308, EC 6.3.2.54). Catalysed by L-2,3-diaminopropanoate---citrate ligase: SPSE_2120.
Step 5: 2-[(L-Alanin-3-ylcarbamoyl)methyl]-2-hydroxybutanedioate <=> 2-[(2-Aminoethylcarbamoyl)methyl]-2-hydroxybutanedioate. 2-[(L-Alanin-3-ylcarbamoyl)methyl]-2-hydroxybutanedioate <=> 2-[(2-Aminoethylcarbamoyl)methyl]-2-hydroxybutanedioate + CO2 (R12309, EC 4.1.1.117). Catalysed by 2-[(L-alanin-3-ylcarbamoyl)methyl]-2-hydroxybutanedioate decarboxylase: SPSE_2117.
Step 6: 2-[(2-Aminoethylcarbamoyl)methyl]-2-hydroxybutanedioate <=> 2-[(L-Alanin-3-ylcarbamoyl)methyl]-3-(2-aminoethylcarbamoyl)-2-hydroxypropanoate. ATP + 2-[(2-Aminoethylcarbamoyl)methyl]-2-hydroxybutanedioate + L-2,3-Diaminopropanoate <=> AMP + Diphosphate + 2-[(L-Alanin-3-ylcarbamoyl)methyl]-3-(2-aminoethylcarbamoyl)-2-hydroxypropanoate (R12311, EC 6.3.2.55). Catalysed by 2-[(L-alanin-3-ylcarbamoyl)methyl]-3-(2-aminoethylcarbamoyl)-2-hydroxypropanoate/diaminobutyryl-citryl-ethanolamine synthase: SPSE_2119.
Step 7: 2-[(L-Alanin-3-ylcarbamoyl)methyl]-3-(2-aminoethylcarbamoyl)-2-hydroxypropanoate <=> Staphyloferrin B. ATP + 2-[(L-Alanin-3-ylcarbamoyl)methyl]-3-(2-aminoethylcarbamoyl)-2-hydroxypropanoate + 2-Oxoglutarate <=> AMP + Diphosphate + Staphyloferrin B (R12312, EC 6.3.2.56). Catalysed by staphyloferrin B/achromobactin synthase: SPSE_2122.

Tryptophan biosynthesis, chorismate => tryptophan (module M00023, complete in this genome)
Step 1: Chorismate <=> Anthranilate. Chorismate + Ammonia <=> Anthranilate + Pyruvate + H2O (R00985, EC 4.1.3.27). Catalysed by anthranilate synthase component I: trpE (SPSE_0334); anthranilate synthase component II: trpG (SPSE_0335). Alternatively: Chorismate + L-Glutamine <=> Anthranilate + Pyruvate + L-Glutamate (R00986, EC 4.1.3.27). Catalysed by anthranilate synthase component I: trpE; anthranilate synthase component II: trpG.
Step 2: Anthranilate <=> N-(5-Phospho-D-ribosyl)anthranilate. N-(5-Phospho-D-ribosyl)anthranilate + Diphosphate <=> Anthranilate + 5-Phospho-alpha-D-ribose 1-diphosphate (R01073, EC 2.4.2.18). Catalysed by anthranilate phosphoribosyltransferase: trpD (SPSE_0336).
Step 3: N-(5-Phospho-D-ribosyl)anthranilate <=> 1-(2-Carboxyphenylamino)-1-deoxy-D-ribulose 5-phosphate (R03509, EC 5.3.1.24). Catalysed by phosphoribosylanthranilate isomerase: trpF (SPSE_0338).
Step 4: 1-(2-Carboxyphenylamino)-1-deoxy-D-ribulose 5-phosphate <=> Indoleglycerol phosphate. 1-(2-Carboxyphenylamino)-1-deoxy-D-ribulose 5-phosphate <=> Indoleglycerol phosphate + CO2 + H2O (R03508, EC 4.1.1.48). Catalysed by indole-3-glycerol phosphate synthase: trpC (SPSE_0337).
Step 5: Indoleglycerol phosphate <=> L-Tryptophan. L-Serine + Indoleglycerol phosphate <=> L-Tryptophan + D-Glyceraldehyde 3-phosphate + H2O (R02722, EC 4.2.1.20). Catalysed by tryptophan synthase alpha chain: trpA (SPSE_0340); tryptophan synthase beta chain: trpB (SPSE_0339).

Threonine biosynthesis, aspartate => homoserine => threonine (module M00018, complete in this genome)
Step 1: L-Aspartate <=> 4-Phospho-L-aspartate. ATP + L-Aspartate <=> ADP + 4-Phospho-L-aspartate (R00480, EC 2.7.2.4). Catalysed by aspartate kinase: SPSE_1444.
Step 2: 4-Phospho-L-aspartate <=> L-Aspartate 4-semialdehyde. L-Aspartate 4-semialdehyde + Orthophosphate + NADP+ <=> 4-Phospho-L-aspartate + NADPH + H+ (R02291, EC 1.2.1.11). Catalysed by aspartate-semialdehyde dehydrogenase: asd (SPSE_1395).
Step 3: L-Aspartate 4-semialdehyde <=> L-Homoserine. L-Homoserine + NAD+ <=> L-Aspartate 4-semialdehyde + NADH + H+ (R01773, EC 1.1.1.3). Catalysed by homoserine dehydrogenase: hom (SPSE_1443). Alternatively: L-Homoserine + NADP+ <=> L-Aspartate 4-semialdehyde + NADPH + H+ (R01775, EC 1.1.1.3). Catalysed by homoserine dehydrogenase: hom.
Step 4: L-Homoserine <=> O-Phospho-L-homoserine. ATP + L-Homoserine <=> ADP + O-Phospho-L-homoserine (R01771, EC 2.7.1.39). Catalysed by homoserine kinase: thrB (SPSE_1441).
Step 5: O-Phospho-L-homoserine <=> L-Threonine. O-Phospho-L-homoserine + H2O <=> L-Threonine + Orthophosphate (R01466, EC 4.2.3.1). Catalysed by threonine synthase: thrC (SPSE_1442).

Pantothenate biosynthesis, valine/L-aspartate => pantothenate (module M00119, complete in this genome)
Step 1: L-Valine <=> 3-Methyl-2-oxobutanoic acid. Reaction R01214 (ilvE), as in step 5 of module M00019.
Step 2: 3-Methyl-2-oxobutanoic acid <=> 2-Dehydropantoate. 5,10-Methylenetetrahydrofolate + 3-Methyl-2-oxobutanoic acid + H2O <=> Tetrahydrofolate + 2-Dehydropantoate (R01226, EC 2.1.2.11). Catalysed by 3-methyl-2-oxobutanoate hydroxymethyltransferase: panB (SPSE_2374).
Step 3: 2-Dehydropantoate <=> (R)-Pantoate. (R)-Pantoate + NADP+ <=> 2-Dehydropantoate + NADPH + H+ (R02472, EC 1.1.1.169). Catalysed by 2-dehydropantoate 2-reductase: SPSE_0212, SPSE_2210, panE (SPSE_2375).
Step 4: New starting compound: L-Aspartate <=> beta-Alanine. L-Aspartate <=> beta-Alanine + CO2 (R00489, EC 4.1.1.11). Catalysed by aspartate 1-decarboxylase: panD (SPSE_2372).
Step 5: (R)-Pantoate + beta-Alanine <=> Pantothenate. ATP + (R)-Pantoate + beta-Alanine <=> AMP + Diphosphate + Pantothenate (R02473, EC 6.3.2.1). Catalysed by pantoate--beta-alanine ligase: panC (SPSE_2373).

Leucine biosynthesis, 2-oxoisovalerate => 2-oxoisocaproate (module M00432, complete in this genome)
Step 1: 3-Methyl-2-oxobutanoic acid + Acetyl-CoA <=> alpha-Isopropylmalate. alpha-Isopropylmalate + CoA <=> Acetyl-CoA + 3-Methyl-2-oxobutanoic acid + H2O (R01213, EC 2.3.3.13). Catalysed by 2-isopropylmalate synthase: leuA (SPSE_0772).
Step 2: alpha-Isopropylmalate <=> (2R,3S)-3-Isopropylmalate. alpha-Isopropylmalate <=> 2-Isopropylmaleate + H2O (R03968, EC 4.2.1.33). Catalysed by 3-isopropylmalate/(R)-2-methylmalate dehydratase large subunit: leuC (SPSE_0770); 3-isopropylmalate/(R)-2-methylmalate dehydratase small subunit: leuD (SPSE_0769). Then: (2R,3S)-3-Isopropylmalate <=> 2-Isopropylmaleate + H2O (R04001, EC 4.2.1.33). Catalysed by 3-isopropylmalate/(R)-2-methylmalate dehydratase large subunit: leuC; 3-isopropylmalate/(R)-2-methylmalate dehydratase small subunit: leuD.
Step 3: (2R,3S)-3-Isopropylmalate => 4-Methyl-2-oxopentanoate. (2R,3S)-3-Isopropylmalate + NAD+ <=> (2S)-2-Isopropyl-3-oxosuccinate + NADH + H+ (R04426, EC 1.1.1.85). Catalysed by 3-isopropylmalate dehydrogenase: leuB (SPSE_0771). Then: 4-Methyl-2-oxopentanoate + CO2 <=> (2S)-2-Isopropyl-3-oxosuccinate (R01652). Non-enzymatic.

C10-C20 isoprenoid biosynthesis, bacteria (module M00364, complete in this genome)
Step 1: Dimethylallyl diphosphate + Isopentenyl diphosphate <=> Geranyl diphosphate. Dimethylallyl diphosphate + Isopentenyl diphosphate <=> Diphosphate + Geranyl diphosphate (R01658, EC 2.5.1.1). Catalysed by geranylgeranyl diphosphate synthase, type II: ispA (SPSE_1276).
Step 2: Geranyl diphosphate + Isopentenyl diphosphate <=> trans,trans-Farnesyl diphosphate. Geranyl diphosphate + Isopentenyl diphosphate <=> Diphosphate + trans,trans-Farnesyl diphosphate (R02003, EC 2.5.1.10). Catalysed by geranylgeranyl diphosphate synthase, type II: ispA.
Step 3: trans,trans-Farnesyl diphosphate + Isopentenyl diphosphate <=> Geranylgeranyl diphosphate. trans,trans-Farnesyl diphosphate + Isopentenyl diphosphate <=> Diphosphate + Geranylgeranyl diphosphate (R02061, EC 2.5.1.29). Catalysed by geranylgeranyl diphosphate synthase, type II: ispA.

Staphyloferrin A biosynthesis, L-ornithine => staphyloferrin A (module M00876, complete in this genome)
Step 1: L-Ornithine <=> D-Ornithine (R00672, EC 5.1.1.12). Catalysed by ornithine racemase: SPSE_0635.
Step 2: D-Ornithine + Citrate <=> N5-Citryl-D-ornithine. D-Ornithine + Citrate + ATP <=> N5-Citryl-D-ornithine + AMP + Diphosphate (R12353, EC 6.3.2.58). Catalysed by D-ornithine---citrate ligase: SPSE_0632.
Step 3: N5-Citryl-D-ornithine + Citrate <=> Staphyloferrin A. N5-Citryl-D-ornithine + Citrate + ATP <=> Staphyloferrin A + AMP + Diphosphate (R12354, EC 6.3.2.57). Catalysed by staphyloferrin A synthase: SPSE_0634.

Cysteine biosynthesis, serine => cysteine (module M00021, complete in this genome)
Step 1: L-Serine <=> O-Acetyl-L-serine. L-Serine + Acetyl-CoA <=> O-Acetyl-L-serine + CoA (R00586, EC 2.3.1.30). Catalysed by serine O-acetyltransferase: cysE (SPSE_2258).
Step 2: O-Acetyl-L-serine + Hydrogen sulfide <=> L-Cysteine. O-Acetyl-L-serine + Hydrogen sulfide <=> L-Cysteine + Acetate (R00897, EC 2.5.1.47). Catalysed by cysteine synthase: cysK (SPSE_2298).

Histidine biosynthesis, PRPP => histidine (module M00026, partly present)
Step 1: 5-Phospho-alpha-D-ribose 1-diphosphate <=> 1-(5-Phospho-D-ribosyl)-ATP. 1-(5-Phospho-D-ribosyl)-ATP + Diphosphate <=> ATP + 5-Phospho-alpha-D-ribose 1-diphosphate (R01071, EC 2.4.2.17). Catalysed by ATP phosphoribosyltransferase: hisG (SPSE_0250).
Step 2: 1-(5-Phospho-D-ribosyl)-ATP <=> Phosphoribosyl-AMP. 1-(5-Phospho-D-ribosyl)-ATP + H2O <=> Phosphoribosyl-AMP + Diphosphate (R04035, EC 3.6.1.31). Catalysed by phosphoribosyl-AMP cyclohydrolase / phosphoribosyl-ATP pyrophosphohydrolase: hisIE (SPSE_0243).
Step 3: Phosphoribosyl-AMP <=> 5-(5-Phospho-D-ribosylaminoformimino)-1-(5-phosphoribosyl)-imidazole-4-carboxamide. Phosphoribosyl-AMP + H2O <=> 5-(5-Phospho-D-ribosylaminoformimino)-1-(5-phosphoribosyl)-imidazole-4-carboxamide (R04037, EC 3.5.4.19). Catalysed by phosphoribosyl-AMP cyclohydrolase / phosphoribosyl-ATP pyrophosphohydrolase: hisIE.
Step 4: 5-(5-Phospho-D-ribosylaminoformimino)-1-(5-phosphoribosyl)-imidazole-4-carboxamide <=> N-(5'-Phospho-D-1'-ribulosylformimino)-5-amino-1-(5''-phospho-D-ribosyl)-4-imidazolecarboxamide (R04640, EC 5.3.1.16). Catalysed by phosphoribosylformimino-5-aminoimidazole carboxamide ribotide isomerase: hisA (SPSE_0245).
Step 5: N-(5'-Phospho-D-1'-ribulosylformimino)-5-amino-1-(5''-phospho-D-ribosyl)-4-imidazolecarboxamide <=> D-erythro-1-(Imidazol-4-yl)glycerol 3-phosphate. N-(5'-Phospho-D-1'-ribulosylformimino)-5-amino-1-(5''-phospho-D-ribosyl)-4-imidazolecarboxamide + L-Glutamine <=> D-erythro-1-(Imidazol-4-yl)glycerol 3-phosphate + 1-(5'-Phosphoribosyl)-5-amino-4-imidazolecarboxamide + L-Glutamate (R04558, EC 4.3.2.10). Catalysed by imidazole glycerol-phosphate synthase subunit HisF: hisF (SPSE_0244); imidazole glycerol-phosphate synthase subunit HisH: hisH (SPSE_0246).
Step 6: D-erythro-1-(Imidazol-4-yl)glycerol 3-phosphate <=> 3-(Imidazol-4-yl)-2-oxopropyl phosphate. D-erythro-1-(Imidazol-4-yl)glycerol 3-phosphate <=> 3-(Imidazol-4-yl)-2-oxopropyl phosphate + H2O (R03457, EC 4.2.1.19). Catalysed by imidazoleglycerol-phosphate dehydratase: hisB (SPSE_0247).
Step 7: 3-(Imidazol-4-yl)-2-oxopropyl phosphate <=> L-Histidinol phosphate. L-Histidinol phosphate + 2-Oxoglutarate <=> 3-(Imidazol-4-yl)-2-oxopropyl phosphate + L-Glutamate (R03243, EC 2.6.1.9). Catalysed by histidinol-phosphate aminotransferase: hisC (SPSE_0248), SPSE_2019.
Step 8: L-Histidinol phosphate <=> L-Histidinol. Reaction R03013. No gene is listed for this step.
Step 9: L-Histidinol <=> L-Histidinal. L-Histidinol + NAD+ <=> L-Histidinal + NADH + H+ (R03012, EC 1.1.1.23). Catalysed by histidinol dehydrogenase: hisD (SPSE_0249).
Step 10: L-Histidinal <=> L-Histidine. L-Histidinal + H2O + NAD+ <=> L-Histidine + NADH + H+ (R01163, EC 1.1.1.23). Catalysed by histidinol dehydrogenase: hisD.

Heme biosynthesis, plants and bacteria, glutamate => heme (module M00121, partly present)
Step 1: L-Glutamate <=> L-Glutamyl-tRNA(Glu). Reaction R05578. No gene is listed for this step.
Step 2: L-Glutamyl-tRNA(Glu) <=> (S)-4-Amino-5-oxopentanoate. L-Glutamyl-tRNA(Glu) + NADPH + H+ <=> (S)-4-Amino-5-oxopentanoate + tRNA(Glu) + NADP+ (R04109, EC 1.2.1.70). Catalysed by glutamyl-tRNA reductase: hemA (SPSE_1130).
Step 3: (S)-4-Amino-5-oxopentanoate <=> 5-Aminolevulinate. 5-Aminolevulinate <=> (S)-4-Amino-5-oxopentanoate (R02272, EC 5.4.3.8). Catalysed by glutamate-1-semialdehyde 2,1-aminomutase: hemL2 (SPSE_0893), hemL1 (SPSE_1135).
Step 4: 5-Aminolevulinate <=> Porphobilinogen. 2 5-Aminolevulinate <=> Porphobilinogen + 2 H2O (R00036, EC 4.2.1.24). Catalysed by porphobilinogen synthase: hemB (SPSE_1134).
Step 5: Porphobilinogen <=> Hydroxymethylbilane. 4 Porphobilinogen + H2O <=> Hydroxymethylbilane + 4 Ammonia (R00084, EC 2.5.1.61). Catalysed by hydroxymethylbilane synthase: hemC (SPSE_1132).
Step 6: Hydroxymethylbilane <=> Uroporphyrinogen III. Hydroxymethylbilane <=> Uroporphyrinogen III + H2O (R03165, EC 4.2.1.75). Catalysed by uroporphyrinogen-III synthase: hemD (SPSE_1133).
Step 7: Uroporphyrinogen III <=> Coproporphyrinogen III. Uroporphyrinogen III <=> Coproporphyrinogen III + 4 CO2 (R03197, EC 4.1.1.37). Catalysed by uroporphyrinogen decarboxylase: hemE (SPSE_0972).
Step 8: Coproporphyrinogen III <=> Protoporphyrinogen IX. Reaction R03220 or R06895. No gene is listed for this step.
Step 9: Protoporphyrinogen IX <=> Protoporphyrin. Protoporphyrinogen IX + 3 Oxygen <=> Protoporphyrin + 3 Hydrogen peroxide (R03222, EC 1.3.3.4). Catalysed by protoporphyrinogen/coproporphyrinogen III oxidase: hemG (SPSE_0974).
Step 10: Protoporphyrin <=> Heme. Protoporphyrin + Fe2+ <=> Heme + 2 H+ (R00310, EC 4.98.1.1). Catalysed by protoporphyrin/coproporphyrin ferrochelatase: hemH (SPSE_0973).

Siroheme biosynthesis, glutamyl-tRNA => siroheme (module M00846, partly present)
Step 1: L-Glutamyl-tRNA(Glu) <=> (S)-4-Amino-5-oxopentanoate. Reaction R04109 (hemA), as in step 2 of module M00121.
Step 2: (S)-4-Amino-5-oxopentanoate <=> 5-Aminolevulinate. Reaction R02272 (hemL2, hemL1), as in step 3 of module M00121.
Step 3: 5-Aminolevulinate <=> Porphobilinogen. Reaction R00036 (hemB), as in step 4 of module M00121.
Step 4: Porphobilinogen <=> Hydroxymethylbilane. Reaction R00084 (hemC), as in step 5 of module M00121.
Step 5: Hydroxymethylbilane <=> Uroporphyrinogen III. Reaction R03165 (hemD), as in step 6 of module M00121.
Step 6: Uroporphyrinogen III <=> Precorrin 2. 2 S-Adenosyl-L-methionine + Uroporphyrinogen III <=> 2 S-Adenosyl-L-homocysteine + Precorrin 2 (R03194, EC 2.1.1.107). Catalysed by uroporphyrin-III C-methyltransferase: cobA (SPSE_0397).
Step 7: Precorrin 2 <=> Sirohydrochlorin. Precorrin 2 + NAD+ <=> Sirohydrochlorin + NADH + H+ (R03947, EC 1.3.1.76). Catalysed by precorrin-2 dehydrogenase: SPSE_0394.
Step 8: Sirohydrochlorin <=> Siroheme. Reaction R02864. No gene is listed for this step.

Lysine biosynthesis, DAP aminotransferase pathway, aspartate => lysine (module M00527, partly present)
Step 1: L-Aspartate <=> 4-Phospho-L-aspartate. Reaction R00480 (SPSE_1444), as in step 1 of module M00018.
Step 2: 4-Phospho-L-aspartate <=> L-Aspartate 4-semialdehyde. Reaction R02291 (asd), as in step 2 of module M00018.
Step 3: L-Aspartate 4-semialdehyde <=> (2S,4S)-4-Hydroxy-2,3,4,5-tetrahydrodipicolinate. L-Aspartate 4-semialdehyde + Pyruvate <=> (2S,4S)-4-Hydroxy-2,3,4,5-tetrahydrodipicolinate + H2O (R10147, EC 4.3.3.7). Catalysed by 4-hydroxy-tetrahydrodipicolinate synthase: dapA (SPSE_1394).
Step 4: (2S,4S)-4-Hydroxy-2,3,4,5-tetrahydrodipicolinate <=> 2,3,4,5-Tetrahydrodipicolinate. 2,3,4,5-Tetrahydrodipicolinate + NAD+ + H2O <=> (2S,4S)-4-Hydroxy-2,3,4,5-tetrahydrodipicolinate + NADH + H+ (R04198, EC 1.17.1.8). Catalysed by 4-hydroxy-tetrahydrodipicolinate reductase: dapB (SPSE_1393). Alternatively: 2,3,4,5-Tetrahydrodipicolinate + NADP+ + H2O <=> (2S,4S)-4-Hydroxy-2,3,4,5-tetrahydrodipicolinate + NADPH + H+ (R04199, EC 1.17.1.8). Catalysed by 4-hydroxy-tetrahydrodipicolinate reductase: dapB.
Step 5: 2,3,4,5-Tetrahydrodipicolinate <=> LL-2,6-Diaminoheptanedioate. Reaction R07613. No gene is listed for this step.
Step 6: LL-2,6-Diaminoheptanedioate <=> meso-2,6-Diaminoheptanedioate. Reaction R02735. No gene is listed for this step.
Step 7: meso-2,6-Diaminoheptanedioate <=> L-Lysine. meso-2,6-Diaminoheptanedioate <=> L-Lysine + CO2 (R00451, EC 4.1.1.20). Catalysed by diaminopimelate decarboxylase: lysA (SPSE_1389).

Ornithine-ammonia cycle (module M00978, partly present)
Step 1: Ammonia <=> L-Glutamine. ATP + L-Glutamate + Ammonia <=> ADP + Orthophosphate + L-Glutamine (R00253, EC 6.3.1.2). Catalysed by glutamine synthetase: glnA (SPSE_1463).
Step 2: L-Glutamine <=> Carbamoyl phosphate. 2 ATP + L-Glutamine + HCO3- + H2O <=> 2 ADP + Orthophosphate + L-Glutamate + Carbamoyl phosphate (R00575, EC 6.3.5.5). Catalysed by carbamoyl-phosphate synthase large subunit: carB (SPSE_1599); carbamoyl-phosphate synthase small subunit: carA (SPSE_1600).
Step 3: Carbamoyl phosphate <=> L-Citrulline. Carbamoyl phosphate + L-Ornithine <=> Orthophosphate + L-Citrulline (R01398, EC 2.1.3.3). Catalysed by ornithine carbamoyltransferase: arcB-1 (SPSE_0062), arcB-2 (SPSE_0242).
Step 4: L-Citrulline <=> N-(L-Arginino)succinate. ATP + L-Citrulline + L-Aspartate <=> AMP + Diphosphate + N-(L-Arginino)succinate (R01954, EC 6.3.4.5). Catalysed by argininosuccinate synthase: argG (SPSE_1874).
Step 5: N-(L-Arginino)succinate <=> L-Arginine. N-(L-Arginino)succinate <=> Fumarate + L-Arginine (R01086, EC 4.3.2.1). Catalysed by argininosuccinate lyase: argH (SPSE_1875).
Step 6: L-Arginine <=> CO2 + Ammonia. Reaction R13308. No gene is listed for this step.

Glyoxylate cycle (module M00012, partly present)
Step 1: Acetyl-CoA + Oxaloacetate <=> Citrate. Citrate + CoA <=> Acetyl-CoA + H2O + Oxaloacetate (R00351, EC 2.3.3.1, 2.3.3.5). Catalysed by citrate synthase: gltA (SPSE_1105).
Step 2: Citrate <=> cis-Aconitate. Citrate <=> cis-Aconitate + H2O (R01325, EC 4.2.1.3). Catalysed by aconitate hydratase: acnA (SPSE_1422).
Step 3: cis-Aconitate <=> Isocitrate. Isocitrate <=> cis-Aconitate + H2O (R01900, EC 4.2.1.3). Catalysed by aconitate hydratase: acnA.
Step 4: Isocitrate <=> Glyoxylate. Reaction R00479. No gene is listed for this step.
Step 5: Acetyl-CoA + Glyoxylate => (S)-Malate. Reaction R00472 or R00473 then R10612. No gene is listed for this step.
Step 6: (S)-Malate <=> Oxaloacetate. (S)-Malate + NAD+ <=> Oxaloacetate + NADH + H+ (R00342, EC 1.1.1.37). Catalysed by malate dehydrogenase: mdh (SPSE_2052).

Phenylalanine biosynthesis, chorismate => phenylpyruvate => phenylalanine (module M00024, partly present)
Step 1: Chorismate <=> Prephenate (R01715, EC 5.4.99.5). Catalysed by chorismate mutase: SPSE_1149; 3-deoxy-7-phosphoheptulonate synthase / chorismate mutase: SPSE_1056.
Step 2: Prephenate <=> Phenylpyruvate. Prephenate <=> Phenylpyruvate + H2O + CO2 (R01373, EC 4.2.1.51). Catalysed by prephenate dehydratase: pheA (SPSE_0827).
Step 3: Phenylpyruvate <=> L-Phenylalanine. L-Phenylalanine + 2-Oxoglutarate <=> Phenylpyruvate + L-Glutamate (R00694, EC 2.6.1.9). Catalysed by histidinol-phosphate aminotransferase: hisC, SPSE_2019.

Further reactions
- 3-Oxo-OPC8-CoA <=> OPC6-CoA. OPC6-CoA + Acetyl-CoA <=> CoA + 3-Oxo-OPC8-CoA (R07891, EC 2.3.1.16). Catalysed by acetyl-CoA acyltransferase: SPSE_0172.
- 3-Oxo-OPC6-CoA <=> OPC4-CoA. OPC4-CoA + Acetyl-CoA <=> CoA + 3-Oxo-OPC6-CoA (R07895, EC 2.3.1.16). Catalysed by acetyl-CoA acyltransferase: SPSE_0172.
- 3-Oxo-OPC4-CoA <=> (+)-7-Isojasmonic acid CoA. (+)-7-Isojasmonic acid CoA + Acetyl-CoA <=> CoA + 3-Oxo-OPC4-CoA (R07899, EC 2.3.1.16). Catalysed by acetyl-CoA acyltransferase: SPSE_0172.
- Acetyl-CoA <=> Acetoacetyl-CoA. 2 Acetyl-CoA <=> CoA + Acetoacetyl-CoA (R00238, EC 2.3.1.16, 2.3.1.9). Catalysed by acetyl-CoA C-acetyltransferase: vraB (SPSE_2197); acetyl-CoA acyltransferase: SPSE_0172.
- 2-Phosphoglycolate <=> Glycolate. 2-Phosphoglycolate + H2O <=> Glycolate + Orthophosphate (R01334, EC 3.1.3.18). Catalysed by phosphoglycolate phosphatase: SPSE_2227.
- Glycolate + Oxygen <=> Glyoxylate + Hydrogen peroxide (R00475, EC 1.1.3.15). Catalysed by glycolate dehydrogenase FAD-linked subunit: SPSE_0344; glycolate dehydrogenase iron-sulfur subunit: SPSE_0345.
- Hydrogen peroxide <=> Oxygen. 2 Hydrogen peroxide <=> Oxygen + 2 H2O (R00009, EC 1.11.1.6). Catalysed by catalase: katA (SPSE_0142), katB (SPSE_2462).
- Glycine <=> L-Serine. 5,10-Methylenetetrahydrofolate + Glycine + H2O <=> Tetrahydrofolate + L-Serine (R00945, EC 2.1.2.1). Catalysed by glycine hydroxymethyltransferase: glyA (SPSE_0713).
- Hydroxypyruvate <=> D-Glycerate. D-Glycerate + NAD+ <=> Hydroxypyruvate + NADH + H+ (R01388, EC 1.1.1.26). Catalysed by glyoxylate reductase: SPSE_1904.
- Glycine <=> Ammonia. Glycine + Tetrahydrofolate + NAD+ <=> 5,10-Methylenetetrahydrofolate + Ammonia + CO2 + NADH + H+ (R01221, EC 1.4.1.27). Catalysed by glycine cleavage system P protein (glycine dehydrogenase) subunit 1: gcvPA (SPSE_1262); glycine cleavage system P protein (glycine dehydrogenase) subunit 2: gcvPB (SPSE_1263); dihydrolipoyl dehydrogenase: SPSE_1282, pdhD (SPSE_1695); glycine cleavage system T protein (aminomethyltransferase): gcvT (SPSE_1261); glycine cleavage system H protein: gcvH (SPSE_1933).
- 2-Methoxy-6-all-trans-polyprenyl-1,4-benzoquinol <=> 5-Methoxy-2-methyl-3-(all-trans-polyprenyl)benzene-1,4-diol. S-Adenosyl-L-methionine + 2-Methoxy-6-all-trans-polyprenyl-1,4-benzoquinol <=> S-Adenosyl-L-homocysteine + 5-Methoxy-2-methyl-3-(all-trans-polyprenyl)benzene-1,4-diol (R09737, EC 2.1.1.201). Catalysed by demethylmenaquinone methyltransferase / 2-methoxy-6-polyprenyl-1,4-benzoquinol methylase: ubiE.
- D-Fructose 6-phosphate <=> D-Mannose 6-phosphate. D-Mannose 6-phosphate <=> D-Fructose 6-phosphate (R00772, EC 5.3.1.8). Catalysed by mannose-6-phosphate isomerase: manA (SPSE_0675).
- Anthraniloyl-CoA <=> 2-Methylquinolin-4-ol. Anthraniloyl-CoA + 2 Malonyl-CoA <=> 2-Methylquinolin-4-ol + 3 CO2 + 3 CoA (R12049, EC 2.3.1.-). Catalysed by acyl carrier protein: acpP (SPSE_1568).
